One subsystem of Carnobacterium_maltaromaticum_A42_bc86_testmultiplegenomes (TheMEMOLab/SalmonMicrobialGenomeAtlas_SMGA), a genome-scale metabolic model of Carnobacterium maltaromaticum: 4 reactions and 5 genes.
The model file names no subsystems; reactions are grouped by the subsystem or pathway that their identifiers have in BiGG, VMH, KEGG or MetaCyc, so a group may be only a fragment of its pathway.

1. Butanoyl CoA acetate CoA transferase, EC 2.8.3.8
   Acetate + Butanoyl-CoA -> Acetyl-CoA + Butyrate (n-C4:0)  (cytosol)
   Genes: Carnobacterium_maltaromaticum_A42_bc86__testmultiplegenomes.RAST.CDS.1134 or Carnobacterium_maltaromaticum_A42_bc86__testmultiplegenomes.RAST.CDS.1135

2. Acetoacetate CoA ligase AMP forming, EC 6.2.1.16
   ATP + Coenzyme A + Acetoacetate -> H+ + Diphosphate + AMP + Acetoacetyl-CoA  (cytosol)
   Genes: Carnobacterium_maltaromaticum_A42_bc86__testmultiplegenomes.RAST.CDS.215

3. R03544, EC 1.1.1.-
   H+ + Nicotinamide adenine dinucleotide - reduced + Butanal -> Nicotinamide adenine dinucleotide + Butanol  (cytosol)
   Genes: Carnobacterium_maltaromaticum_A42_bc86__testmultiplegenomes.RAST.CDS.1400

4. S 2 Hydroxy 2 methyl 3 oxobutanoate carboxy lyase, EC 4.1.1.5
   H+ + alac_S -> CO2 + actn_R  (cytosol)
   Genes: Carnobacterium_maltaromaticum_A42_bc86__testmultiplegenomes.RAST.CDS.1547

Genes: Carnobacterium_maltaromaticum_A42_bc86__testmultiplegenomes.RAST.CDS.1134, Carnobacterium_maltaromaticum_A42_bc86__testmultiplegenomes.RAST.CDS.1135, Carnobacterium_maltaromaticum_A42_bc86__testmultiplegenomes.RAST.CDS.215, Carnobacterium_maltaromaticum_A42_bc86__testmultiplegenomes.RAST.CDS.1400, Carnobacterium_maltaromaticum_A42_bc86__testmultiplegenomes.RAST.CDS.1547

Subsystem: Butanoate metabolism